Cardiolipin Biosynthesis CL(14:0/18:2(9Z,12Z)/18:1(9Z)/14:0) (SMP0201147, PW202840)

Organism: Homo sapiens
Category: Metabolic

Summary:
Cardiolipin (CL) is an important component of the inner mitochondrial membrane where it constitutes about 20% of the total lipid composition. It is essential for the optimal function of numerous enzymes that are involved in mitochondrial energy metabolism (Wikipedia). Cardiolipin biosynthesis occurs mainly in the mitochondria, but there also exists an alternative synthesis route for CDP-diacylglycerol that takes place in the endoplasmic reticulum. This second route may supplement this pathway. All membrane-localized enzymes are coloured dark green in the image. First, dihydroxyacetone phosphate (or glycerone phosphate) from glycolysis is used by the cytosolic enzyme glycerol-3-phosphate dehydrogenase [NAD(+)] to synthesize sn-glycerol 3-phosphate. Second, the mitochondrial outer membrane enzyme glycerol-3-phosphate acyltransferase esterifies an acyl-group to the sn-1 position of sn-glycerol 3-phosphate to form 1-acyl-sn-glycerol 3-phosphate (lysophosphatidic acid or LPA). Third, the enzyme 1-acyl-sn-glycerol-3-phosphate acyltransferase converts LPA into phosphatidic acid (PA or 1,2-diacyl-sn-glycerol 3-phosphate) by esterifying an acyl-group to the sn-2 position of the glycerol backbone. PA is then transferred to the inner mitochondrial membrane to continue cardiolipin synthesis. Fourth, magnesium-dependent phosphatidate cytidylyltransferase catalyzes the conversion of PA into CDP-diacylglycerol. Fifth, CDP-diacylglycerol--glycerol-3-phosphate 3-phosphatidyltransferase synthesizes phosphatidylglycerophosphate (PGP). Sixth, phosphatidylglycerophosphatase and protein-tyrosine phosphatase dephosphorylates PGP to form phosphatidylglycerol (PG). Last, cardiolipin synthase catalyzes the synthesis of cardiolipin by transferring a phosphatidyl group from a second CDP-diacylglycerol to PG. It requires a divalent metal cation cofactor.

Reactions among these elements:
1. Dihydroxyacetone phosphate + NADH => Glycerol 3-phosphate + NAD; enzyme: Glycerol-3-phosphate dehydrogenase [NAD(+)], cytoplasmic (GPD1)
2. CDP-DG(14:0/18:2(9Z,12Z)) + Glycerol 3-phosphate => PGP(14:0/18:2(9Z,12Z)) + Cytidine monophosphate; enzyme: CDP-diacylglycerol--glycerol-3-phosphate 3-phosphatidyltransferase, mitochondrial
3. Tetradecanoyl-CoA  + Glycerol 3-phosphate => Coenzyme A + LysoPA(14:0/0:0); enzyme: Glycerol-3-phosphate acyltransferase (GPAM), glycerol-3-phosphate acyltransferase
4. LysoPA(14:0/0:0) + Linoleoyl-CoA => Coenzyme A + PA(14:0/18:2(9Z,12Z)); enzyme: 1-Acyl-sn-glycerol-3-phosphate acyltransferase epsilon

Proteins:
Glycerol-3-phosphate dehydrogenase [NAD(+)], cytoplasmic (GPD1, P21695); 1-Acyl-sn-glycerol-3-phosphate acyltransferase epsilon (AGPAT5, Q9NUQ2); Phosphatidate cytidylyltransferase 2 (CDS2, O95674); CDP-diacylglycerol--glycerol-3-phosphate 3-phosphatidyltransferase, mitochondrial (PGS1, Q32NB8); Phosphatidylglycerophosphatase and protein-tyrosine phosphatase 1 (PTPMT1, Q8WUK0); Cardiolipin synthase (CRLS1, Q9UJA2); Glycerol-3-phosphate acyltransferase

Genes in the diagram:
GPAM

Metabolites:
CDP-DG(14:0/18:2(9Z,12Z)); CDP-DG(18:1(9Z)/14:0); Coenzyme A; Cytidine monophosphate; Cytidine triphosphate; Dihydroxyacetone phosphate; Glycerol 3-phosphate; Hydrogen Ion; Linoleoyl-CoA; LysoPA(14:0/0:0); NAD; NADH; PA(14:0/18:2(9Z,12Z)); PG(16:0/16:0); PGP(14:0/18:2(9Z,12Z)); Phosphate; Pyrophosphate; Tetradecanoyl-CoA ; Water

References:
PMID 16678169, PMID 21173190, PMID 22409430, PMID 18238778, PMID 16460752, PMID 24549054, PMID 7772607, PMID 14702039, PMID 17974005